One subsystem of Path2Models BMID000000140822, a genome-scale metabolic model of Pantoea ananatis LMG 5342: 2 reactions and 1 gene.
The model assigns no subsystems; reactions are grouped by the KEGG pathway of their KEGG reaction, so a group may be only a fragment of its pathway. Arrows are two-way because the pipeline did not curate directions.

reaction | equation | compartment | EC | gene rule | PMID
R07809_c | H2O + MNXM9280 <-> N-acetyl-D-galactosamine + MNXM9325 | intracellular | 3.2.1.52 | PANA5342_3825 | -
R07810_c | H2O + MNXM7904 <-> N-acetyl-D-galactosamine + MNXM9325 | intracellular | 3.2.1.52 | PANA5342_3825 | -

Subsystem: Glycosaminoglycan degradation